Starch and sucrose metabolism in Enterococcus faecalis B5076
Subsystem of AGORA2 Enterococcus faecalis B5076, a genome-scale metabolic model of Enterococcus faecalis B5076, version 2.01. It holds 10 reactions and 13 genes.

1. 1,4-beta-D-Glucan glucohydrolase (BGLA), EC 3.2.1.21
   cellobiose + H2O -> 2 D-glucose  (cytosol)
   Genes: SQU_RS09660 or SQU_RS11465 or SQU_RS09685 or SQU_RS08515

2. beta-glucosidase (methyl-alpha-D-glucoside) (MADGBG), EC 3.2.1.21
   H2O + alpha-Methyl-D-glucoside <-> D-glucose + methanol  (cytosol)
   Genes: SQU_RS09660 or SQU_RS11465 or SQU_RS09685 or SQU_RS08515

3. beta-glucosidase (MBDGBG), EC 3.2.1.21
   H2O + beta-Methylglucoside <-> D-glucose + methanol  (cytosol)
   Genes: SQU_RS08515 or SQU_RS09685 or SQU_RS11465 or SQU_RS09660

4. Maltose phosphorylase (MLTP4), EC 2.4.1.8
   Maltose + phosphate <-> beta D-Glucose 1-phosphate + D-glucose  (cytosol)
   Genes: unknown gene and SQU_RS08205

5. alpha,alpha-Trehalose:orthophosphate beta-D-glucosyltransferase (TREGLUDR2), EC 2.4.1.64
   phosphate + Trehalose <-> beta D-Glucose 1-phosphate + D-glucose  (cytosol)
   Genes: unknown gene and SQU_RS08205

6. beta-fructofuranosidase (FFSD), EC 3.2.1.26
   H2O + Sucrose 6-phosphate -> D-Fructose + D-Glucose 6-phosphate  (cytosol)

7. trehalose 6-phosphate:phosphate b-D-glucosyltransferase (TRE6PPGT), EC 2.4.1.216
   phosphate + alpha,alpha-Trehalose 6-phosphate <-> D-Glucose 1-phosphate + D-Glucose 6-phosphate  (cytosol)
   Genes: SQU_RS18455

8. Alpha-Glucosidase (MALT), EC 3.2.1.20
   H2O + Maltose -> 2 D-glucose  (cytosol)
   Genes: SQU_RS10210 or SQU_RS12485

9. maltose-6-phosphate hydrolase (MALT6PH), EC 3.2.1.122
   H2O + Maltose 6-phosphate -> D-Glucose 6-phosphate + D-glucose  (cytosol)

10. maltose O-acetyltransferase (MALTATr), EC 2.3.1.79
   Acetyl-CoA + Maltose <-> Acetyl-maltose + CoA  (cytosol)
   Genes: SQU_RS08825 or SQU_RS17275 or SQU_RS04865 or SQU_RS17315 or SQU_RS17505

Genes: SQU_RS09660, SQU_RS11465, SQU_RS09685, SQU_RS08515, SQU_RS10210, SQU_RS12485, SQU_RS08825, SQU_RS17275, SQU_RS04865, SQU_RS17315, SQU_RS17505, SQU_RS08205, SQU_RS18455